A KEGG organism pathway
Organism: Citrobacter sp. CFNIH10 (Prokaryotes > Bacteria > Enterobacteria > Citrobacter)
The steps and any description are KEGG's general ones. This genome's genes are matched to them by orthology.

## Reaction sequence 1
(1) 5-Phospho-alpha-D-ribose 1-diphosphate <=> 1-(5-Phospho-D-ribosyl)-ATP. 1-(5-Phospho-D-ribosyl)-ATP + Diphosphate <=> ATP + 5-Phospho-alpha-D-ribose 1-diphosphate (R01071, EC 2.4.2.17). Catalysed by ATP phosphoribosyltransferase: C2U53_26160.
(2) 1-(5-Phospho-D-ribosyl)-ATP => Phosphoribosyl-AMP. 1-(5-Phospho-D-ribosyl)-ATP + H2O <=> Phosphoribosyl-AMP + Diphosphate (R04035, EC 3.6.1.31). Catalysed by phosphoribosyl-AMP cyclohydrolase / phosphoribosyl-ATP pyrophosphohydrolase: C2U53_26195.
(3) Phosphoribosyl-AMP => 5-(5-Phospho-D-ribosylaminoformimino)-1-(5-phosphoribosyl)-imidazole-4-carboxamide. Phosphoribosyl-AMP + H2O <=> 5-(5-Phospho-D-ribosylaminoformimino)-1-(5-phosphoribosyl)-imidazole-4-carboxamide (R04037, EC 3.5.4.19). Catalysed by phosphoribosyl-AMP cyclohydrolase / phosphoribosyl-ATP pyrophosphohydrolase: C2U53_26195.
(4) 5-(5-Phospho-D-ribosylaminoformimino)-1-(5-phosphoribosyl)-imidazole-4-carboxamide <=> N-(5'-Phospho-D-1'-ribulosylformimino)-5-amino-1-(5''-phospho-D-ribosyl)-4-imidazolecarboxamide (R04640, EC 5.3.1.16). Catalysed by phosphoribosylformimino-5-aminoimidazole carboxamide ribotide isomerase: hisA (C2U53_26185).
(5) N-(5'-Phospho-D-1'-ribulosylformimino)-5-amino-1-(5''-phospho-D-ribosyl)-4-imidazolecarboxamide => D-erythro-1-(Imidazol-4-yl)glycerol 3-phosphate. N-(5'-Phospho-D-1'-ribulosylformimino)-5-amino-1-(5''-phospho-D-ribosyl)-4-imidazolecarboxamide + L-Glutamine <=> D-erythro-1-(Imidazol-4-yl)glycerol 3-phosphate + 1-(5'-Phosphoribosyl)-5-amino-4-imidazolecarboxamide + L-Glutamate (R04558, EC 4.3.2.10). Catalysed by imidazole glycerol-phosphate synthase subunit HisF: hisF (C2U53_26190); imidazole glycerol-phosphate synthase subunit HisH: hisH (C2U53_26180).
(6) D-erythro-1-(Imidazol-4-yl)glycerol 3-phosphate => 3-(Imidazol-4-yl)-2-oxopropyl phosphate. D-erythro-1-(Imidazol-4-yl)glycerol 3-phosphate <=> 3-(Imidazol-4-yl)-2-oxopropyl phosphate + H2O (R03457, EC 4.2.1.19). Catalysed by imidazoleglycerol-phosphate dehydratase / histidinol-phosphatase: C2U53_26175.
(7) 3-(Imidazol-4-yl)-2-oxopropyl phosphate <=> L-Histidinol phosphate. L-Histidinol phosphate + 2-Oxoglutarate <=> 3-(Imidazol-4-yl)-2-oxopropyl phosphate + L-Glutamate (R03243, EC 2.6.1.9). Catalysed by histidinol-phosphate aminotransferase: C2U53_26170.
(8) L-Histidinol phosphate => L-Histidinol. L-Histidinol phosphate + H2O <=> L-Histidinol + Orthophosphate (R03013, EC 3.1.3.15). Catalysed by imidazoleglycerol-phosphate dehydratase / histidinol-phosphatase: C2U53_26175.
(9) L-Histidinol => L-Histidinal. L-Histidinol + NAD+ <=> L-Histidinal + NADH + H+ (R03012, EC 1.1.1.23). Catalysed by histidinol dehydrogenase: hisD (C2U53_26165).
(10) L-Histidinal => L-Histidine. L-Histidinal + H2O + NAD+ <=> L-Histidine + NADH + H+ (R01163, EC 1.1.1.23). Catalysed by histidinol dehydrogenase: hisD.

## Reaction sequence 2 (genes listed for only part of it)
(1) L-Histidine => Urocanate. L-Histidine <=> Urocanate + Ammonia (R01168, EC 4.3.1.3). Catalysed by histidine ammonia-lyase: hutH (C2U53_17500), C2U53_09760.
(2) Urocanate => 4-Imidazolone-5-propanoate. 4-Imidazolone-5-propanoate <=> Urocanate + H2O (R02914, EC 4.2.1.49). Catalysed by urocanate hydratase: hutU (C2U53_17495).
(3) 4-Imidazolone-5-propanoate => N-Formimino-L-glutamate. 4-Imidazolone-5-propanoate + H2O <=> N-Formimino-L-glutamate (R02288, EC 3.5.2.7). Catalysed by imidazolonepropionase: C2U53_17480.
(4) N-Formimino-L-glutamate => N-Formyl-L-glutamate. Reaction R02286. No gene is listed for this step.
(5) N-Formyl-L-glutamate => L-Glutamate. Reaction R00525. No gene is listed for this step.
* Alternative to steps 4-5: N-Formimino-L-glutamate => L-Glutamate. N-Formimino-L-glutamate + H2O <=> L-Glutamate + Formamide (R02285, EC 3.5.3.8). Catalysed by formiminoglutamase: C2U53_17485.

This pathway is Histidine metabolism - Citrobacter sp. CFNIH10.
KEGG pathway cir00340
Class: Metabolism > Amino acid metabolism

## Modules complete in this genome
* Histidine biosynthesis, PRPP => histidine (M00026)
* Histidine degradation, histidine => N-formiminoglutamate => glutamate (M00045)
